Pathway: Phenylalanine, tyrosine and tryptophan biosynthesis - Corallococcus macrosporus DSM 14697
KEGG pathway mmas00400
Organism: Corallococcus macrosporus DSM 14697 (Prokaryotes > Bacteria > Myxococcota > Corallococcus)
Genes are placed on KEGG's reference pathway by orthology. The organism may not use every step.
Class: Metabolism > Amino acid metabolism

Shikimate pathway, phosphoenolpyruvate + erythrose-4P => chorismate (module M00022, partly present):
1. Phosphoenolpyruvate + D-Erythrose 4-phosphate => 2-Dehydro-3-deoxy-D-arabino-heptonate 7-phosphate. Phosphoenolpyruvate + D-Erythrose 4-phosphate + H2O <=> 2-Dehydro-3-deoxy-D-arabino-heptonate 7-phosphate + Orthophosphate (R01826, EC 2.5.1.54). Catalysed by 3-deoxy-7-phosphoheptulonate synthase: MYMAC_003572; 3-deoxy-7-phosphoheptulonate synthase: MYMAC_005846, MYMAC_003175, MYMAC_003467.
2. 2-Dehydro-3-deoxy-D-arabino-heptonate 7-phosphate => 3-Dehydroquinate. 2-Dehydro-3-deoxy-D-arabino-heptonate 7-phosphate <=> 3-Dehydroquinate + Orthophosphate (R03083, EC 4.2.3.4). Catalysed by 3-dehydroquinate synthase: MYMAC_003462.
3. 3-Dehydroquinate <=> 3-Dehydroshikimate. 3-Dehydroquinate <=> 3-Dehydroshikimate + H2O (R03084, EC 4.2.1.10). Catalysed by 3-dehydroquinate dehydratase II: MYMAC_001401.
4. 3-Dehydroshikimate <=> Shikimate. Reaction R02413. No gene is listed for this step.
5. Shikimate => Shikimate 3-phosphate. ATP + Shikimate <=> ADP + Shikimate 3-phosphate (R02412, EC 2.7.1.71). Catalysed by shikimate kinase: MYMAC_003465.
6. Shikimate 3-phosphate <=> 5-O-(1-Carboxyvinyl)-3-phosphoshikimate. Phosphoenolpyruvate + Shikimate 3-phosphate <=> Orthophosphate + 5-O-(1-Carboxyvinyl)-3-phosphoshikimate (R03460, EC 2.5.1.19). Catalysed by 3-phosphoshikimate 1-carboxyvinyltransferase: MYMAC_003461.
7. 5-O-(1-Carboxyvinyl)-3-phosphoshikimate => Chorismate. 5-O-(1-Carboxyvinyl)-3-phosphoshikimate <=> Chorismate + Orthophosphate (R01714, EC 4.2.3.5). Catalysed by chorismate synthase: MYMAC_003463.

Tryptophan biosynthesis, chorismate => tryptophan (module M00023, partly present):
1. Chorismate => Anthranilate. Chorismate + Ammonia <=> Anthranilate + Pyruvate + H2O (R00985, EC 4.1.3.27). Catalysed by anthranilate synthase component I: MYMAC_005857; anthranilate synthase component II: MYMAC_005856. Alternatively: Chorismate + L-Glutamine <=> Anthranilate + Pyruvate + L-Glutamate (R00986, EC 4.1.3.27). Catalysed by anthranilate synthase component I: MYMAC_005857; anthranilate synthase component II: MYMAC_005856.
2. Anthranilate <=> N-(5-Phospho-D-ribosyl)anthranilate. N-(5-Phospho-D-ribosyl)anthranilate + Diphosphate <=> Anthranilate + 5-Phospho-alpha-D-ribose 1-diphosphate (R01073, EC 2.4.2.18). Catalysed by anthranilate phosphoribosyltransferase: MYMAC_005847.
3. N-(5-Phospho-D-ribosyl)anthranilate <=> 1-(2-Carboxyphenylamino)-1-deoxy-D-ribulose 5-phosphate (R03509, EC 5.3.1.24). Catalysed by phosphoribosylanthranilate isomerase: MYMAC_005849; phosphoribosyl isomerase A: MYMAC_004136.
4. 1-(2-Carboxyphenylamino)-1-deoxy-D-ribulose 5-phosphate <=> Indoleglycerol phosphate. Reaction R03508. No gene is listed for this step.
5. Indoleglycerol phosphate <=> L-Tryptophan. L-Serine + Indoleglycerol phosphate <=> L-Tryptophan + D-Glyceraldehyde 3-phosphate + H2O (R02722, EC 4.2.1.20). Catalysed by tryptophan synthase alpha chain: MYMAC_005851; tryptophan synthase beta chain: MYMAC_005850.

Tyrosine biosynthesis, chorismate => HPP => tyrosine (module M00025, partly present):
1. Chorismate <=> Prephenate (R01715, EC 5.4.99.5). Catalysed by chorismate mutase / prephenate dehydratase: MYMAC_003177.
2. Prephenate <=> 3-(4-Hydroxyphenyl)pyruvate. Prephenate + NAD+ <=> 3-(4-Hydroxyphenyl)pyruvate + CO2 + NADH + H+ (R01728, EC 1.3.1.12). Catalysed by prephenate dehydrogenase: MYMAC_005627.
3. 3-(4-Hydroxyphenyl)pyruvate <=> L-Tyrosine. L-Tyrosine + 2-Oxoglutarate <=> 3-(4-Hydroxyphenyl)pyruvate + L-Glutamate (R00734, EC 2.6.1.1, 2.6.1.9). Catalysed by aspartate aminotransferase: MYMAC_003338, MYMAC_000545; histidinol-phosphate aminotransferase: MYMAC_004138, MYMAC_003947.

Further reactions:
Prephenate => Phenylpyruvate. Prephenate <=> Phenylpyruvate + H2O + CO2 (R01373, EC 4.2.1.51). Catalysed by prephenate dehydratase: MYMAC_003176; chorismate mutase / prephenate dehydratase: MYMAC_003177.
Phenylpyruvate <=> L-Phenylalanine. L-Phenylalanine + 2-Oxoglutarate <=> Phenylpyruvate + L-Glutamate (R00694, EC 2.6.1.1, 2.6.1.9). Catalysed by aspartate aminotransferase: MYMAC_003338, MYMAC_000545; histidinol-phosphate aminotransferase: MYMAC_004138, MYMAC_003947.
L-Arogenate => L-Phenylalanine. L-Arogenate <=> L-Phenylalanine + H2O + CO2 (R00691, EC 4.2.1.51). Catalysed by prephenate dehydratase: MYMAC_003176; chorismate mutase / prephenate dehydratase: MYMAC_003177.
Indoleglycerol phosphate <=> Indole. Indoleglycerol phosphate <=> Indole + D-Glyceraldehyde 3-phosphate (R02340, EC 4.2.1.20). Catalysed by tryptophan synthase alpha chain: MYMAC_005851; tryptophan synthase beta chain: MYMAC_005850.
Indole => L-Tryptophan. L-Serine + Indole <=> L-Tryptophan + H2O (R00674, EC 4.2.1.20). Catalysed by tryptophan synthase alpha chain: MYMAC_005851; tryptophan synthase beta chain: MYMAC_005850.
L-Phenylalanine => L-Tyrosine. Tetrahydrobiopterin + L-Phenylalanine + Oxygen <=> Dihydrobiopterin + L-Tyrosine + H2O (R01795, EC 1.14.16.1). Catalysed by phenylalanine-4-hydroxylase: MYMAC_005019.
